Solarfood_original (AzizBenA/iABA974_SoF1_GEM), a genome-scale metabolic model of an organism or community that the file does not name: subsystems with one or two reactions
The model file names no subsystems; reactions are grouped by the subsystem or pathway that their identifiers have in BiGG, VMH, KEGG or MetaCyc, so a group may be only a fragment of its pathway.

1. 2-dehydropantoate formaldehyde-lyase (3-methyl-2-oxobutanoate-forming), EC 2.1.2.11, 4.1.2.12
   2-Dehydropantoate ⇌ 3-Methyl-2-oxobutanoate + Formaldehyde  (cytosol)
   Genes: AAFOLC_04890
2. Pantoate---beta-alanine ligase, EC 6.3.2.1
   Beta-Alanine + ATP + (R)-Pantoate → AMP + H+ + (R)-Pantothenate + Diphosphate  (cytosol)
   Genes: AAFOLC_13310
Subsystem: Pantothenate and CoA biosynthesis

1. 2 succinyl 6 hydroxy 2 4 cyclohexadiene 1 carboxylate synthase, EC 2.2.1.9, 2.5.1.64, 4.1.1.71, 4.1.3.-, 4.2.99.20
   2-Oxoglutarate + H+ + Isochorismate ⇌ 2-Succinyl-6-hydroxy-2,4-cyclohexadiene-1-carboxylate + CO2 + Pyruvate  (cytosol)
   Genes: AAFOLC_12910
2. R05611
   All-trans-Heptaprenyl diphosphate + Isopentenyl diphosphate → All-trans-Octaprenyl diphosphate + Diphosphate  (cytosol)
   Genes: AAFOLC_17080
Subsystem: Ubiquinone and other terpenoid-quinone biosynthesis

1. 3R-3-Hydroxybutanoyl-acyl-carrier-protein hydro-lyase
   R-3-Hydroxybutanoyl-acyl-carrier protein ⇌ But-2-enoyl-[acyl-carrier protein] + H2O  (cytosol)
2. 3R-3-Hydroxybutanoyl-acyl-carrier protein NADP oxidoreductase
   NADP+ + R-3-Hydroxybutanoyl-acyl-carrier protein ⇌ Acetoacetyl-ACP + H+ + NADPH  (cytosol)
Subsystem: Lipid Metabolism

1. 3-oxoadipyl-CoA thiolase, EC 2.3.1.16, 2.3.1.174
   CoA + 3-Oxoadipyl-CoA → Acetyl-CoA + Succinyl-CoA  (cytosol)
   Genes: AAFOLC_07055
Subsystem: Benzoate degradation

1. 4-Aminobutyraldehyde:NAD+ oxidoreductase, EC 1.2.1.3
   4-Aminobutanal + H2O + NADP+ ⇌ 4-Aminobutanoate + 2 H+ + NADPH  (cytosol)
   Genes: AAFOLC_08760
Subsystem: Urea cycle and metabolism of amino groups

1. Aldehyde dehydrogenase  4 hydroxyphenylacetaldehyde  NAD, EC 1.2.1.53
   4-Hydroxyphenylacetaldehyde + H2O + NAD+ ⇌ 4-Hydroxyphenylacetate + 2 H+ + NADH  (cytosol)
   Genes: AAFOLC_08760
Subsystem: Aromatic Acid Breakdown

1. Acetoacetyl CoA reductase, EC 1.1.1.36
   Acetoacetyl-CoA + H+ + NADPH ⇌ (R)-3-Hydroxybutyryl-CoA + NADP+  (cytosol)
   Genes: AAFOLC_20235
Subsystem: PHB byosynthesis

1. Acetolactate synthase (step 1)
   H+ + Pyruvate + Thiamine diphosphate → 2-(alpha-Hydroxyethyl)thiamine diphosphate + CO2  (cytosol)
Subsystem: Glycolysis/Gluconeogensis/Butanoate metabolism

1. Acetolactate synthase (step 2)
   2-(alpha-Hydroxyethyl)thiamine diphosphate + Pyruvate → (S)-2-Acetolactate + Thiamine diphosphate  (cytosol)
   Genes: AAFOLC_08330
Subsystem: Amino acid metabolism: Valine, Leucine and Isoleucine biosynthesis

1. Acyl-CoA dehydrogenase (butanoyl-CoA), EC 1.3.1.44, 1.3.1.9, 1.3.99.2
   Crotonoyl-CoA + H+ + NADH → Butanoyl-CoA + NAD+  (cytosol)
   Genes: AAFOLC_17205
2. Fatty acid  CoA ligase  tetradecanoate
   ATP + CoA + Tetradecanoate (n-C14:0) → AMP + Diphosphate + Tetradecanoyl-CoA (n-C14:0CoA)  (cytosol)
   Genes: AAFOLC_02140
Subsystem: Fatty Acid Degradation

1. Acylphosphatase (2), EC 3.6.1.7
   Acetyl phosphate + H2O → Acetate + H+ + Phosphate  (cytosol)
   Genes: AAFOLC_15985
Subsystem: Pyruvate Met

1. MNXR85327, EC 3.5.1.90
   Adenosyl cobinamide + H2O ⇌ Adenosyl-cobyric acid + 1-Aminopropan-2-ol  (cytosol)
Subsystem: Vitamins & Cofactor Biosynthesis

1. Acetamide transport, extracellular
   Acetamide [extracellular space] → Acetamide [cytosol]
2. IBTOLt
   Isobutanol [cytosol] → Isobutanol [extracellular space]
Subsystem: Transport of unknown mechanism

1. O-aceytlhomoserine thiol lyase
   O Acetyl L homoserine + Hydrogen sulfide → Acetate + L-Homocysteine + H+  (cytosol)
   Genes: AAFOLC_15335
Subsystem: Amino acid metabolism: Cysteine and Methionine metabolism

1. Pyruvate dehydrogenase (dihydrolipoamide dehydrogenase) reversible, EC 1.8.1.4
   Dihydrolipoamide + NAD+ → H+ + Lipoamide + NADH  (cytosol)
   Genes: AAFOLC_02020 or AAFOLC_15115
2. Oxoglutarate dehydrogenase (lipoamide), EC 1.2.4.2
   2-Oxoglutarate + H+ + Lipoamide ⇌ CO2 + S Succinyldihydrolipoamide  (cytosol)
   Genes: AAFOLC_06715
Subsystem: TCA cycle

1. Branched-chain-amino-acid transaminase
   (S)-3-Methyl-2-oxopentanoate + L-Glutamate ⇌ 2-Oxoglutarate + L-Isoleucine  (cytosol)
   Genes: AAFOLC_22205
2. D-alanine transaminase, EC 2.6.1.21
   2-Oxoglutarate + D-Alanine ⇌ D-Glutamate + Pyruvate  (cytosol)
   Genes: AAFOLC_15040
Subsystem: Stickland Reaction

1. Alcohol dehydrogenase  glycerol  NADP, EC 1.1.1.2, 1.1.1.21, 1.1.1.372, 1.1.1.72
   D-Glyceraldehyde + H+ + NADPH ⇌ Glycerol + NADP+  (cytosol)
   Genes: AAFOLC_11865
2. D-Glyceraldehyde dehydrogenase, EC 1.2.1.3
   D-Glyceraldehyde + H2O + NAD+ → (R)-Glycerate + 2 H+ + NADH  (cytosol)
   Genes: AAFOLC_08760
Subsystem: Glycerolipid metabolism

1. Alcohol dehydrogenase Propanal, EC 1.1.1.1, 1.1.1.2, 1.1.1.202, 1.1.1.21, 1.1.1.51
   H+ + NADH + Propanal ⇌ NAD+ + 1-Propanol  (cytosol)
   Genes: AAFOLC_11865
2. Methylmalonate-semialdehyde dehydrogenase (propanol), EC 1.2.1.87
   CoA + NAD+ + Propanal → H+ + NADH + Propanoyl-CoA  (cytosol)
   Genes: AAFOLC_02320
Subsystem: 1 2 Propanediol Catabolism

1. Peroxidase (multiple substrates), EC 1.11.1.21, 1.11.1.6, 1.11.1.7
   Hydrogen peroxide + Methanol → Formaldehyde + 2 H2O  (cytosol)
   Genes: AAFOLC_21910
2. Aldehyde dehydrogenase  formaldehyde  NAD, EC 1.2.1.46
   Formaldehyde + H2O + NAD+ → Formate + 2 H+ + NADH  (cytosol)
   Genes: AAFOLC_08760
Subsystem: Redox Metabolism

1. ALDH_1
   H2O + (S)-Methylmalonate semialdehyde + NAD+ ⇌ 2 H+ + Methylmalonate + NADH  (cytosol)
2. OGDE1
   2 Oxoadipate + Lipoamide + H+ → S-Glutaryldihydrolipoamide + CO2  (cytosol)
   Genes: AAFOLC_06715
Subsystem: Lysine degradation

1. S-adenosylmethione:2-demthylmenaquinone methyltransferase (menaquinone 8)
   2-Demethylmenaquinone 8 + S-Adenosyl-L-methionine + H+ → S-Adenosyl-L-homocysteine + Menaquinol 8  (cytosol)
   Genes: AAFOLC_05685
Subsystem: Ubiquinone Biosynthesis

1. Nalpha-(beta-alanyl)-L-histidine hydrolase IR
   L-Carnosine + H2O → Beta-Alanine + L-Histidine  (cytosol)
   Genes: AAFOLC_18495
2. B alanine pyruvate aminotransferase, EC 2.6.1.18
   Beta-Alanine + Pyruvate ⇌ L-Alanine + Malonate semialdehyde  (cytosol)
   Genes: AAFOLC_03700
Subsystem: beta-Alanine metabolism

1. ATP:pantetheine-4'-phosphate adenylyltransferase, EC 2.7.7.3
   ATP + H+ + Pantetheine 4'-phosphate → Dephospho-CoA + Diphosphate  (cytosol)
   Genes: AAFOLC_16025
Subsystem: Cofactor and Prosthetic Group Biosynthesis, Pantothenate and CoA Biosynthesis

1. Catalase, EC 1.11.1.21, 1.11.1.6
   2 Hydrogen peroxide → 2 H2O + O2  (cytosol)
   Genes: AAFOLC_21910
2. Superoxide dismutase, EC 1.15.1.1
   2 H+ + 2 Superoxide anion → Hydrogen peroxide + O2  (cytosol)
   Genes: AAFOLC_18585
Subsystem: ROS Detoxification

1. Choline dehydrogenase  FAD dependent, EC 1.1.99.1
   Choline + FAD → Betaine aldehyde + FADH2  (cytosol)
   Genes: AAFOLC_10230
Subsystem: Other function

1. Cytochrome-c oxidase (2 protons translocated) periplasm, EC 1.9.3.1
   2 Ferrocytochrome C [cytosol] + 4 H+ [cytosol] + 0.5 O2 [cytosol] → 2 Ferricytochrome c [cytosol] + H2O [cytosol] + 2 H+ [periplasm]
   Genes: AAFOLC_13165
2. Menaquinone cytochrome oxidoreductase (periplasmic) 3 proton translocated / 2e-
   2 Ferricytochrome c [cytosol] + H+ [cytosol] + Menaquinol 8 [cytosol] → 2 Ferrocytochrome C [cytosol] + 3 H+ [periplasm] + Menaquinone 8 [cytosol]
Subsystem: Energy Metabolism

1. DABA aminotransferase
   L-2,4-Diaminobutanoate + 2-Oxoglutarate + H+ ⇌ L-Aspartate 4-semialdehyde + L-Glutamate  (cytosol)
Subsystem: Alternate Carbon and Nitrogen source, Ectoine Metabolism

1. 2-dehydro-3-deoxy-D-gluconate transport via proton symport, reversible
   2-Dehydro-3-deoxy-D-gluconate [extracellular space] + H+ [extracellular space] → 2-Dehydro-3-deoxy-D-gluconate [cytosol] + H+ [cytosol]
Subsystem: Secondary transporters

1. PE160 desaturase  pe C160  pe C161d9
   2 H+ + 2 NADPH + 2 O2 + Phosphatidylethanolamine (dihexadecanoyl, n-C16:0) → 4 H2O + 2 NADP+ + Phosphatidylethanolamine (dihexadec-9enoyl, n-C16:1)  (cytosol)
Subsystem: Fatty acid biosynthesis

1. Dihydrofolate reductase (NAD+), EC 1.5.1.3
   7,8-Dihydrofolate + H+ + NADH → NAD+ + 5,6,7,8-Tetrahydrofolate  (cytosol)
   Genes: AAFOLC_06030
2. Glycine cleavage complex, EC 2.1.2.10
   S Aminomethyldihydrolipoylprotein CH6NS2X + 5,6,7,8-Tetrahydrofolate → Dihydrolipolprotein H2S2X + 5,10-Methylenetetrahydrofolate + Ammonium  (cytosol)
   Genes: AAFOLC_07690
Subsystem: One carbon pool by folate

1. 2 5 diketo D gluconate reductase
   2,5-diketo-D-gluconate + H+ + NADPH → 2-Dehydro-D-gluconate + NADP+  (cytosol)
2. Glucoronate dehydrogenase
   D-Glucuronate + H2O + NAD+ ⇌ D-Glucarate + 2 H+ + NADH  (cytosol)
Subsystem: Alternate Carbon, Ascorbate and Aldarate Metabolism

1. Ferripyoverdine complex formation  P putida KT2440 specific
   Iron (Fe3+) + Pyoverdine P putida specific ⇌ Ferrypyoverdine P putida KT2440 specific  (extracellular space)
   Genes: none (spontaneous)
Subsystem: Iron uptake and metabolism

1. FMN reductase  NADPH dependent
   FMN C17H19N4O9P + H+ + NADPH → Flavin mononucleotide reduced C17H21N4O9P + NADP+  (cytosol)
Subsystem: Membrane bioenergetics

1. Ferredoxin---NADP+ reductase, EC 1.18.1.2
   2 Reduced ferredoxin + H+ + NADP+ ⇌ 2 Oxidized ferredoxin + NADPH  (cytosol)
   Genes: AAFOLC_10165
Subsystem: Photosynthesis

1. FNRR3
   Oxidized ferredoxin + Hydrogen → Reduced ferredoxin + 2 H+  (cytosol)
2. NADH dehydrogenase (ubiquinone-8 & 3.5 protons), EC 1.6.5.3
   4.5 H+ [cytosol] + NADH [cytosol] + Ubiquinone-8 [cytosol] → 3.5 H+ [extracellular space] + NAD+ [cytosol] + Ubiquinol-8 [cytosol]
   Genes: AAFOLC_14690
Subsystem: Oxidoreduction of electron transfer metabolites

1. Farnesyltranstransferase, EC 2.5.1.29
   Farnesyl diphosphate + Isopentenyl diphosphate → Geranylgeranyl diphosphate + Diphosphate  (cytosol)
   Genes: AAFOLC_17080 or AAFOLC_17265
Subsystem: Cholesterol metabolism

1. GGLUCT2
   5 L Glutamyl L alanine → 5-Oxoproline + L-Alanine  (cytosol)
Subsystem: Membrane Metabolism

1. Geranylgeranyltranstransferase, EC 2.5.1.81
   Geranylgeranyl diphosphate + Isopentenyl diphosphate → All trans Pentaprenyl diphosphate + Diphosphate  (cytosol)
   Genes: AAFOLC_17080 or AAFOLC_17265
2. Trans pentaprenyltranstransferase, EC 2.5.1.-
   Isopentenyl diphosphate + All trans Pentaprenyl diphosphate → All trans Hexaprenyl diphosphate + Diphosphate  (cytosol)
   Genes: AAFOLC_17080
Subsystem: Terpenoid backbone biosynthesis

1. Glyoxalase I; Ni-dependent, EC 4.4.1.5
   (R)-S-Lactoylglutathione ⇌ Reduced glutathione + Methylglyoxal  (cytosol)
   Genes: AAFOLC_12305
2. phosphoribulokinase, EC 2.7.1.19
   D-Ribulose 5-phosphate ⇌ D-Ribulose 1,5-bisphosphate  (cytosol)
Subsystem: Calvin cycle/Pentose phosphate pathway

1. Trans-hexaprenyltranstransferase, EC 2.5.1.-
   All trans Hexaprenyl diphosphate + Isopentenyl diphosphate → All-trans-Heptaprenyl diphosphate + Diphosphate  (cytosol)
   Genes: AAFOLC_17080
Subsystem: Teichoic acid biosynthesis

1. 2-hydroxyhepta-2,4-diene-1,7-dioate isomerase
   2-Hydroxyhepta-2-4-dienedioate ⇌ 2-Oxohept-3-ene-1,7-dioate  (cytosol)
2. 2-oxo-hept-3-ene-1,7-dioate hydratase, EC 4.2.1.-
   2-Oxohept-3-ene-1,7-dioate + H2O → 2,4-Dihydroxyhept-2-enedioate  (cytosol)
   Genes: AAFOLC_08590
Subsystem: Tyrosine metabolism

1. 3-Mercaptopyruvate:Cyanide Sulfurtransferase
   Mercaptopyruvate + Sulfite → Pyruvate + Thiosulfate  (cytosol)
   Genes: AAFOLC_00330 or AAFOLC_13120
Subsystem: Sulfite metabolism

1. Isocitrate dehydrogenase (NAD), EC 1.1.1.286, 1.1.1.41
   Isocitrate + NAD+ ⇌ 2-Oxoglutarate + CO2 + NADH  (cytosol)
   Genes: AAFOLC_20225
Subsystem: Citrate cycle (TCA cycle)

1. Indole 3 acetic acid export  periplasm
   H+ [periplasm] + Indole 3 acetate [cytosol] → H+ [cytosol] + Indole 3 acetate [periplasm]
Subsystem: Transport, solvent extrusion

1. B-ketoacyl synthetase (palmitate, n-C16:0), EC 2.3.1.41, 2.3.1.85
   Acetyl-CoA + 20 H+ + 7 Malonyl CoA + 14 NADPH → 7 CO2 + 8 CoA + 6 H2O + Hexadecanoate (n-C16:0) + 14 NADP+  (cytosol)
   Genes: AAFOLC_02420
Subsystem: Fatty acid elongation

1. R00457
   2-Oxoglutarate + L-Lysine ⇌ L 2 Aminoadipate 6 semialdehyde + L-Glutamate  (cytosol)
Subsystem: L-alpha-aminoadipic acid (L-AAA) biosynthesis

1. Alpha glucosidase, EC 3.2.1.20
   H2O + Maltose → 2 D-Glucose  (cytosol)
   Genes: AAFOLC_07945
Subsystem: Starch and sucrose metabolism

1. Myo Inositol 1 phosphate synthase, EC 5.5.1.4
   D-Glucose 6-phosphate → 1D-myo-Inositol 1-phosphate  (cytosol)
Subsystem: Inositol phosphate metabolism

1. Methylmalonate-semialdehyde dehydrogenase (malonic semialdehyde), EC 1.2.1.18, 1.2.1.27
   CoA + Malonate semialdehyde + NAD+ → Acetyl-CoA + CO2 + NADH  (cytosol)
   Genes: AAFOLC_02320
Subsystem: Inositol Metabolism

1. 5, 10 methylenetetrahydrofolate reductase NADPH, EC 1.5.1.20
   2 H+ + 5,10-Methylenetetrahydrofolate + NADPH → 5-Methyltetrahydrofolate + NADP+  (cytosol)
   Genes: AAFOLC_05690
Subsystem: Cofactor biosynthesis: Folate biosynthesis

1. Ammomnium proton dissociation
   H+ + Ammonia ⇌ Ammonium  (cytosol)
   Genes: none (spontaneous)
Subsystem: Other

1. Nucleoside-triphosphatase (ATP), EC 3.6.1.15, 3.6.1.3, 3.6.1.5, 3.6.1.8, 3.6.3.1, 3.6.3.10, 3.6.3.11, 3.6.3.12, 3.6.3.14, 3.6.3.15, 3.6.3.16, 3.6.3.17, 3.6.3.18, 3.6.3.19, 3.6.3.2, 3.6.3.20, 3.6.3.21, 3.6.3.22, 3.6.3.23, 3.6.3.24, 3.6.3.25, 3.6.3.26, 3.6.3.27, 3.6.3.28, 3.6.3.29, 3.6.3.3, 3.6.3.30, 3.6.3.31, 3.6.3.32, 3.6.3.33, 3.6.3.34, 3.6.3.35, 3.6.3.36, 3.6.3.37, 3.6.3.38, 3.6.3.39, 3.6.3.4, 3.6.3.40, 3.6.3.41, 3.6.3.42, 3.6.3.43, 3.6.3.44, 3.6.3.46, 3.6.3.47, 3.6.3.48, 3.6.3.49, 3.6.3.5, 3.6.3.50, 3.6.3.51, 3.6.3.52, 3.6.3.53, 3.6.3.54, 3.6.3.6, 3.6.3.7, 3.6.3.8, 3.6.3.9, 3.6.4.1, 3.6.4.10, 3.6.4.11, 3.6.4.12, 3.6.4.13, 3.6.4.2, 3.6.4.3, 3.6.4.4, 3.6.4.5, 3.6.4.6, 3.6.4.7, 3.6.4.8, 3.6.4.9
   ATP + H2O → ADP + H+ + Phosphate  (cytosol)
   Genes: AAFOLC_01600
2. ATP maintenance requirement, EC 3.6.1.15, 3.6.1.3, 3.6.1.5
   ATP + H2O → ADP + H+ + Phosphate  (cytosol)
Subsystem: Biomass and maintenance functions

1. Ornithine transport via ABC system, EC 3.6.3.21
   ATP [cytosol] + H2O [cytosol] + Ornithine [extracellular space] → ADP [cytosol] + H+ [cytosol] + Ornithine [cytosol] + Phosphate [cytosol]
   Genes: AAFOLC_13000
Subsystem: ORN transport

1. PPPM
   3 H+ + Phosphoenolpyruvate ⇌ 3-Phosphonopyruvate  (cytosol)
2. P3PCL
   3-Phosphonopyruvate ⇌ Phosphonoacetaldehyde + CO2 + 2 H+  (cytosol)
Subsystem: Phosphonate and phosphate metabolism

1. Phosphonoacetaldehyde hydrolase, EC 3.11.1.1
   Phosphonoacetaldehyde + H2O → Acetaldehyde + Phosphate  (cytosol)
   Genes: AAFOLC_10790
Subsystem: aminophosphonate metabolism

1. PC2DHG
   Dihydrosirohydrochlorin + NADP+ → H+ + NADPH + Sirohydrochlorin  (cytosol)
   Genes: AAFOLC_09210
Subsystem: Porphyrin and chlorophyll metabolism

1. Pyruvate dehydrogenase (lipoamide), EC 1.2.4.1
   H+ + Lipoamide + Pyruvate → S-Acetyldihydrolipoamide + CO2  (cytosol)
   Genes: AAFOLC_02020
2. Pyruvate dehydrogenase (dihydrolipoamide) reversible, EC 2.3.1.12, 2.3.1.168
   S-Acetyldihydrolipoamide + CoA ⇌ Acetyl-CoA + Dihydrolipoamide  (cytosol)
   Genes: AAFOLC_15130
Subsystem: Gluconeogenesis

1. L-Phenylalanine carboxy-lyase, EC 4.1.1.28, 4.1.1.53
   H+ + L-Phenylalanine → CO2 + Phenethylamine  (cytosol)
2. Phenethylamine oxidase, EC 1.4.3.21, 1.4.3.22, 1.4.3.4, 1.4.3.6
   H2O + O2 + Phenethylamine → Hydrogen peroxide + Ammonium + Phenylacetaldehyde  (cytosol)
   Genes: AAFOLC_06035
Subsystem: Phenylalanine metabolism

1. PHCHGS
   L 1 Pyrroline 3 hydroxy 5 carboxylate + H2O + H+ ⇌ L 4 Hydroxyglutamate semialdehyde  (cytosol)
Subsystem: Glyoxylate Biosynthesis

1. 4'-Phosphopantothenate:L-cysteine ligase, EC 6.3.2.5
   D-4'-Phosphopantothenate + ATP + L-Cysteine → N-((R)-4-Phosphopantothenoyl)-L-cysteine + AMP + H+ + Diphosphate  (cytosol)
   Genes: AAFOLC_21335
Subsystem: CoA Biosynthesis

1. Phosphoribosylamine---glycine ligase, EC 6.3.4.13
   ATP + Glycine + 5-Phospho-beta-D-ribosylamine ⇌ ADP + N1-(5-Phospho-D-ribosyl)glycinamide + H+ + Phosphate  (cytosol)
   Genes: AAFOLC_08280
2. Phosphoribosylformylglycinamidine cyclo-ligase, EC 6.3.3.1
   ATP + 2-(Formamido)-N1-(5-phospho-D-ribosyl)acetamidine → ADP + 5-amino-1-(5-phospho-D-ribosyl)imidazole + Phosphate + H+  (cytosol)
   Genes: AAFOLC_01380
Subsystem: Purine metabolism (De novo)

1. Pyridoxine oxidase, EC 1.1.3.12, 1.4.3.5
   O2 + Pyridoxine → Hydrogen peroxide + Pyridoxal  (cytosol)
   Genes: AAFOLC_09535
2. Pyridoxine:NADP+ 4-oxidoreductase, EC 1.1.1.65
   H+ + NADPH + Pyridoxal → NADP+ + Pyridoxine  (cytosol)
   Genes: AAFOLC_01340
Subsystem: Vitamin B6 metabolism

1. Pyridoxal oxidase, EC 1.4.3.5
   2 Hydrogen peroxide + Pyridoxamine → 2 H2O + Ammonium + 0.5 O2 + Pyridoxal  (cytosol)
   Genes: AAFOLC_09535
Subsystem: Pyridoxine Metabolism

1. Salicylate synthase, EC 4.2.99.21
   Isochorismate → Pyruvate + Salicylate  (cytosol)
   Genes: AAFOLC_14200
Subsystem: siderophore biosynthesis

1. TMDSf, EC 2.1.1.45
   DUMP + Reduced FMN + 5,10-Methylenetetrahydrofolate → DTMP + FMN C17H19N4O9P + 5,6,7,8-Tetrahydrofolate  (cytosol)
   Genes: AAFOLC_13715
Subsystem: Nucleotide interconversion

1. UDP-N-acetylglucosamine 4-epimerase, EC 5.1.3.2, 5.1.3.7
   UDP-N-acetyl-D-glucosamine ⇌ UDP-N-acetyl-D-galactosamine  (cytosol)
   Genes: AAFOLC_01065
Subsystem: Aminosugar metabolism

1. UDP-N-acetylglucosamine-N-acetylmuramyl-(pentapeptide)pyrophosphoryl-undecaprenol N-acetylglucosamine transferase, EC 2.4.1.227
   Undecaprenyl-diphospho-N-acetylmuramoyl-L-alanyl-gamma-D-glutamyl-L-lysyl-D-alanyl-D-alanine + UDP-N-acetyl-D-glucosamine → H+ + Undecaprenyl-diphospho-N-acetylmuramoyl-(N-acetylglucosamine)-L-alanyl-gamma-D-glutamyl-L-lysyl-D-alanyl-D-alanine + UDP  (cytosol)
   Genes: AAFOLC_03470
Subsystem: Peptidoglycan Metabolism

1. UDP-N-acetylglucosamine-N-acetylmuramyl-(pentapeptide)pyrophosphoryl-undecaprenol N-acetylglucosamine transferase
   Undecaprenyl-diphospho-N-acetylmuramoyl-L-alanyl-gamma-D-glutamyl-L-lysyl-D-alanyl-D-alanine + UDP-N-acetyl-D-glucosamine ⇌ Undecaprenyl-diphospho-N-acetylmuramoyl-(N-acetylglucosamine)-L-alanyl-gamma-D-glutamyl-L-lysyl-D-alanyl-D-alanine + UDP + H+  (cytosol)
Subsystem: Cell Wall/Membrane/Envelope Metabolism

1. Urease, EC 3.5.1.5
   H2O + 2 H+ + Urea → CO2 + 2 Ammonium  (cytosol)
   Genes: AAFOLC_17695
Subsystem: UREA CYCLE

1. Toluene monooxygenase  pWW0, EC 1.14.13, 1.14.13.
   H+ + NADH + O2 + Toluene → Benzyl alcohol + H2O + NAD+  (cytosol)
   Genes: AAFOLC_10260
Subsystem: Aromatic Compounds Degradation, Toluene Pathway

1. Cation Diffusion Facilitator (Cdf) Tcdb:2.A.4.2.3
   Zinc [extracellular space] → Zinc [cytosol]
Subsystem: Channel-type facilitator

1. Sucrose phosphate synthase, EC 2.4.1.14
   D-Fructose 6-phosphate + UDPglucose → Sucrose 6-phosphate + H+ + UDP  (cytosol)
Subsystem: Glycogen and sucrose metabolism

1. Thiamin phosphatase, EC 3.1.3.2
   H2O + Thiamin monophosphate → Phosphate + Thiamin  (cytosol)
Subsystem: Thiamine metabolism

1. ALDR
   D Arabinose + H+ + NADPH → Arabl D c + NADP+  (cytosol)
2. AL4D
   Arabl D c + NAD+ → D-Xylulose + H+ + NADH  (cytosol)
Subsystem: Arabinogalactan biosynthesis